EMBL GEMs Corynebacterium bouchesdurhonense SN14, a genome-scale metabolic model of Corynebacterium bouchesdurhonense SN14: subsystems with one or two reactions
The model file names no subsystems; reactions are grouped by the subsystem or pathway that their identifiers have in BiGG, VMH, KEGG or MetaCyc, so a group may be only a fragment of its pathway.

PHAs Metabolism
- (R)-3-Hydroxytetradecanoyl-[acyl-carrier protein] + CoA <-> Acyl carrier protein + (R)-3-hydroxytetradecanoyl-coa in the cytosol. 3 Hydroxyacyl ACPCoA Transacylase, no gene assigned.
- 3-Oxotetradecanoyl-CoA + H+ + NADPH <-> NADP+ + (R)-3-hydroxytetradecanoyl-coa in the cytosol. 3R  3 Hydroxyacyl CoANADP oxidoreductase (EC 1.1.1.36), encoded by WP_066530247.1.

Benzoate degradation
- CoA + 3-Oxoadipyl-CoA -> Acetyl-CoA + Succinyl-CoA in the cytosol. 3-oxoadipyl-CoA thiolase (EC 2.3.1.174), encoded by WP_078056808.1.

Tyrosine metabolism
- 5-Carboxymethyl-2-hydroxymuconate -> 5-Carboxy-2-oxohept-3-enedioate in the cytosol. 5 carboxymethyl 2 hydroxymuconate delta isomerase (EC 5.3.3.10), no gene assigned.
- 2-Hydroxyhepta-2-4-dienedioate <-> 2-Oxohept-3-ene-1,7-dioate in the cytosol. 2-hydroxyhepta-2,4-diene-1,7-dioate isomerase, encoded by WP_078056852.1.

Aminosugars metabolism
- N-Acetyl-D-glucosamine 6-phosphate <-> N-Acetyl-D-glucosamine 1-phosphate in the cytosol. Phosphoacetylglucosamine mutase (EC 5.4.2.3), encoded by WP_066529630.1.

Carbohydrate Metabolism
- (S)-2-Acetolactate + H+ -> CO2 + R Acetoin in the cytosol. Acetolactate decarboxylase (EC 4.1.1.5), encoded by WP_066529928.1.

Amino acids and related molecules
- N2-Acetyl-L-ornithine + H2O -> Acetate + L Ornithine in the cytosol. Acetylornithine deacetylase (EC 3.5.1.14, 3.5.1.16), encoded by WP_066524020.1.
- Carbamoyl phosphate + L Ornithine <-> L-Citrulline + H+ + Phosphate in the cytosol. Ornithine carbamoyltransferase (EC 2.1.3.3), no gene assigned.

Nucleotides and nucleic acids
- ATP + Deoxycytidine -> ADP + DCMP + H+ in the cytosol. Deoxycytidine kinase (EC 2.7.1.145, 2.7.1.213, 2.7.1.74), no gene assigned.

Nucleotide Metabolism
- AMP + Inorganic triphosphate <-> ADP + Diphosphate in the cytosol. Adenylate kinase (Inorganic triphosphate) (EC 2.7.4.3), encoded by WP_066529571.1.

Thiamine metabolism
- 5-amino-1-(5-phospho-D-ribosyl)imidazole + 2 H+ -> 4-Amino-5-hydroxymethyl-2-methylpyrimidine + Glycolaldehyde + Phosphate in the cytosol. 4 amino 5 hydroxymethyl 2 methylpyrimidine synthetase, encoded by WP_066530216.1.

Coenzymes and prosthetic groups
- 5-amino-1-(5-phospho-D-ribosyl)imidazole + H2O -> 4-Amino-5-hydroxymethyl-2-methylpyrimidine + Glycolaldehyde + 0.5 O2 + Phosphate in the cytosol. 4 amino 5 hydroxymethyl 2 methylpyrimidine synthetase, encoded by WP_066530216.1.

IMP Biosynthesis
- 5-amino-1-(5-phospho-D-ribosyl)imidazole + CO2 <-> 5-amino-1-(5-phospho-D-ribosyl)imidazole-4-carboxylate + H+ in the cytosol. Phosphoribosylaminoimidazole carboxylase (EC 4.1.1.21), encoded by (WP_066529936.1 and WP_078056884.1) or (WP_066530008.1 and WP_078056884.1).

Murein Recycling
- D-Alanyl-D-alanine + H2O -> 2 D-Alanine in the cytosol. D-alanine-D-alanine dipeptidase (EC 3.4.13.22), encoded by WP_096877796.1.

Ubiquinone Biosynthesis
- 2-Demethylmenaquinone 8 + S-Adenosyl-L-methionine + H+ -> S-Adenosyl-L-homocysteine + Menaquinol 8 in the cytosol. S-adenosylmethione:2-demthylmenaquinone methyltransferase (menaquinone 8), encoded by WP_066529070.1.

Aromatic Compound degradation
- CoA + 4 H+ + O-Succinylbenzoyl-CoA <-> Succinyl-CoA + Benzoyl-CoA in the cytosol. Benzoylsuccinyl-CoA thiolase, no gene assigned.
- 4 H+ + Succinyl-CoA + Benzoate <-> Succinate + Benzoyl-CoA in the cytosol. Succinyl:benzoate CoA transferase, no gene assigned.

Glycine, serine and threonine metabolism
- Hydrogen sulfide + L-Serine -> L-Cysteine + H2O in the cytosol. L-cysteine (EC 4.2.1.22), encoded by WP_066526979.1.
- Glycine + H+ + Lipoylprotein -> CO2 + S Aminomethyldihydrolipoylprotein in the cytosol. Glycine-cleavage complex (EC 1.4.4.2), encoded by WP_066526474.1.

Pyrimidine metabolism
- CTP + H+ + H2O -> Ammonium + UTP in the cytosol. DCTP deaminase (EC 3.5.4.13), encoded by WP_066527796.1.

Glycerolipid metabolism
- ATP + Dihydroxyacetone -> ADP + Dihydroxyacetone phosphate + H+ in the cytosol. Dihydroxyacetone kinase (EC 2.7.1.29), encoded by WP_066526467.1.

Folate biosynthesis
- Dihydroneopterin -> Glycolaldehyde + 2 Amino 4 hydroxy 6 hydroxymethyl 7 8 dihydropteridine in the cytosol. Dihydroneopterin aldolase, no gene assigned.
- Chorismate + Ammonium -> 4-amino-4-deoxychorismate + H2O in the cytosol. PABB (EC 2.6.1.85), no gene assigned.

UTP/CTP de novo Synthesis
- (S)-Dihydroorotate + Menaquinone 6 <-> Orotate + Menaquinol 6 in the cytosol. DHORD3 (EC 1.3.3.1), encoded by WP_066525881.1.

Riboflavin metabolism
- GTP + 3 H2O -> Formate + 2 H+ + Diphosphate + 2 5 Diamino 6 hydroxy 4 5 phosphoribosylamino pyrimidine in the cytosol. GTP cyclohydrolase II, encoded by WP_066525321.1.
- H+ + H2O + 2 5 Diamino 6 hydroxy 4 5 phosphoribosylamino pyrimidine -> 5-Amino-6-(5'-phosphoribosylamino)uracil + Ammonium in the cytosol. Diaminohydroxyphosphoribosylaminopyrimidine deaminase, encoded by WP_096877758.1.

Fatty Acid Degradation
- ATP + CoA + Tetradecanoate (n-C14:0) -> AMP + Diphosphate + Tetradecanoyl-CoA (n-C14:0CoA) in the cytosol. Fatty acid  CoA ligase  tetradecanoate, encoded by WP_066524577.1 or WP_066528796.1 or WP_066529371.1.

One carbon pool by folate
- 5,6,7,8-Tetrahydrofolate + S Aminomethyldihydrolipoylprotein -> 5,10-Methylenetetrahydrofolate + Ammonium + Dihydrolipolprotein in the cytosol. Glycine cleavage complex (EC 2.1.2.10), encoded by WP_066526476.1.

DGLU transport
- H+ [extracellular space] + D-Glutamate [extracellular space] -> D-Glutamate [cytosol] + H+ [cytosol]. D glutamate transport in via proton symport, no gene assigned.

Glutamate metabolism
- L-Glutamine + H2O -> L-Glutamate + Ammonium in the cytosol. Glutaminase (EC 6.3.5.5), encoded by WP_066528407.1.
- L-Glutamate + H2O + NADP+ <-> 2-Oxoglutarate + H+ + NADPH + Ammonium in the cytosol. Glutamate dehydrogenase (NADP) (EC 1.4.1.4), encoded by WP_066526158.1.

Glyoxylate Metabolism
- ATP + (R)-Glycerate -> 3-Phospho-D-glycerate + ADP + H+ in the cytosol. Glycerate kinase (EC 2.7.1.31), encoded by WP_066526160.1.
- Glyoxylate + H+ + NADPH -> Glycolate + NADP+ in the cytosol. Glycolate dehydrogenase (NADP) (EC 1.1.1.79), encoded by WP_066524548.1.

Glyoxylate and dicarboxylate metabolism
- Glycolate + O2 -> Glyoxylate + Hydrogen peroxide in the cytosol. Glycolate oxidase (EC 1.1.3.15), no gene assigned.
- Glyoxylate + L-Serine <-> Glycine + Hydroxypyruvate in the cytosol. Serine-glyoxilate aminotransferase (EC 2.6.1.45), no gene assigned.

Glutathione metabolism
- Reduced glutathione + H2O -> Cys-Gly + L-Glutamate in the cytosol. Glutathione hydralase (periplasmic) (EC 3.4.19, 3.4.19.13), no gene assigned.

Putative Transporters
- 3-hydroxycinnamic acid [extracellular space] + H+ [extracellular space] <-> 3-hydroxycinnamic acid [cytosol] + H+ [cytosol]. 3-hydroxycinnamic acid transport via proton symport, reversible, encoded by WP_066528020.1.
- 3-(3-hydroxy-phenyl)propionate [extracellular space] + H+ [extracellular space] <-> 3-(3-hydroxy-phenyl)propionate [cytosol] + H+ [cytosol]. 3-(3-hydroxyphenyl)propionate transport via proton symport, reversible, encoded by WP_066528020.1.

Butanoate metabolism
- CO2 + H2O <-> H+ + Bicarbonate in the cytosol. HCO3 equilibration reaction (EC 4.2.1.1), encoded by WP_096877733.1 (can also be spontaneous).

Glycine, serine, alanine, and threonine metabolism
- L-Homoserine + NAD+ <-> L-Aspartate 4-semialdehyde + H+ + NADH in the cytosol. HSDx (EC 1.1.1.3), encoded by WP_066527504.1.

Energy Metabolism
- 2 H2 + NADP+ + Ferredoxin (oxidized form 4:2) <-> 3 H+ + NADPH + Ferredoxin (reduced form 4:2) in the cytosol. Ferredoxin NADPH linked hydrogenase, no gene assigned.

Channel-type facilitator
- Potassium [cytosol] + H+ [extracellular space] -> H+ [cytosol] + Potassium [extracellular space]. Potassium transport out via proton antiport, encoded by WP_066524016.1 or WP_066524018.1 or WP_078056675.1.

Fructose and mannose metabolism
- GTP + H+ + D-Mannose 1-phosphate -> GDP-D-mannose + Diphosphate in the cytosol. Mannose 1 phosphate guanylyltransferase (EC 2.7.7.13), encoded by WP_066529976.1.

Sugar Metabolism
- Maltoheptaose -> Maltooligosyltrehalose in the cytosol. MOTS, encoded by WP_066526241.1.
- H2O + Maltooligosyltrehalose -> Maltopentaose + Trehalose in the cytosol. MOTH, encoded by WP_078056758.1.

Nicotinate and nicotinamide metabolism
- H+ + Nicotinate + 5-Phospho-alpha-D-ribose 1-diphosphate -> Nicotinate D-ribonucleotide + Diphosphate in the cytosol. NAPRTase (EC 2.4.2.11), encoded by WP_066524694.1.

Purine metabolism
- ATP + IDP -> ADP + ITP in the cytosol. Nucleoside diphosphate kinase  ATPIDP (EC 2.7.4.6), encoded by WP_066524573.1.

Biomass and maintenance functions
- ATP + H2O -> ADP + H+ + Phosphate in the cytosol. Nucleoside-triphosphatase (ATP) (EC 3.6.4.9), encoded by WP_066525584.1 or WP_066527723.1 or WP_066530076.1.
- ATP + H2O -> ADP + H+ + Phosphate in the cytosol. ATP maintenance requirement (EC 3.6.1.15, 3.6.1.3, 3.6.1.5), spontaneous (no gene).

Nitrite metabolism
- Nitrate + Reduced thioredoxin -> H2O + Nitrite + Oxidized thioredoxin in the cytosol. NTRARz, encoded by WP_066524973.1.

Amino Acid Metabolism
- Glyceraldehyde 3-phosphate + L-Glutamine + Alpha-D-Ribose 5-phosphate -> L-Glutamate + H+ + 3 H2O + Phosphate + Pyridoxal 5'-phosphate in the cytosol. Pyridoxal-5-phosphate synthase, no gene assigned.
- N2-Acetyl-L-ornithine + L-Glutamate <-> N-Acetyl-L-glutamate + Ornithine in the cytosol. Ornithine transacetylase (EC 2.3.1.35), encoded by WP_066526802.1 or WP_066529844.1.

Aromatic Acid Breakdown
- Phenylacetic acid [extracellular space] <-> Phenylacetic acid [periplasm]. Phenylacetic acid transport via outer membrane porin, no gene assigned.

Gluconeogenesis
- H+ + Pyruvate + Lipoamide -> CO2 + S-Acetyldihydrolipoamide in the cytosol. Pyruvate dehydrogenase (lipoamide) (EC 1.2.4.1), encoded by WP_078056839.1.
- CoA + S-Acetyldihydrolipoamide <-> Acetyl-CoA + Dihydrolipoamide in the cytosol. Pyruvate dehydrogenase (dihydrolipoamide) reversible (EC 2.3.1.12), no gene assigned.

Respiration
- ATP + Diphosphate -> ADP + Inorganic triphosphate in the cytosol. Polyphosphate kinase, encoded by WP_066525210.1.
- ATP + Phosphate -> ADP + Diphosphate in the cytosol. Polyphosphate kinase, encoded by WP_066525210.1.

CoA Biosynthesis
- D-4'-Phosphopantothenate + ATP + L-Cysteine -> N-((R)-4-Phosphopantothenoyl)-L-cysteine + AMP + H+ + Diphosphate in the cytosol. 4'-Phosphopantothenate:L-cysteine ligase (EC 6.3.2.5), encoded by WP_066525252.1.

Raffinose Metabolism
- H2O + Raffinose -> D-Fructose + Melibiose in the cytosol. Raffinose hydrolyzing enzyme (EC 3.2.1.26), encoded by WP_066527654.1.

Nucleotides
- ATP + H+ + Sulfate -> Adenosine 5'-phosphosulfate + Diphosphate in the cytosol. Sulfate adenylyltransferase (EC 2.7.7.4), encoded by WP_066527743.1 and WP_066527750.1.

Cofactor Metabolism
- Isochorismate + Succinic semialdehyde -> 2-Succinyl-6-hydroxy-2,4-cyclohexadiene-1-carboxylate + Pyruvate in the cytosol. SHCHCS, encoded by WP_096877792.1.
- Fe2+ + Sirohydrochlorin 2 -> 2 H+ + Siroheme in the cytosol. SHCHF2, encoded by WP_066525992.1.

Glycogen and sucrose metabolism
- D-Fructose 6-phosphate + UDPglucose -> H+ + Sucrose 6-phosphate + UDP in the cytosol. Sucrose phosphate synthase (EC 2.4.1.14), no gene assigned.

FUM transport
- Succinate [cytosol] + Fumarate [extracellular space] <-> Fumarate [cytosol] + Succinate [extracellular space]. Succinate:fumarate antiporter, encoded by WP_066528105.1.

SUC transport
- ATP [cytosol] + H2O [cytosol] + Sucrose [extracellular space] -> ADP [cytosol] + H+ [cytosol] + Phosphate [cytosol] + Sucrose [cytosol]. Sucrose transport in via ABC transport, no gene assigned.

Lipopolysaccharide biosynthesis
- DTDP-L-rhamnose + NADP+ <-> DTDP-4-dehydro-6-deoxy-L-mannose + H+ + NADPH in the cytosol. DTDP-4-dehydrorhamnose reductase (EC 1.1.1.133), encoded by WP_066528829.1.

Cofactor and Prosthetic Group Metabolism
- Hydrogen peroxide + Reduced thioredoxin -> 2 H2O + Oxidized thioredoxin in the cytosol. Hydrogen peroxide reductase (thioredoxin) (EC 1.11.1.16), encoded by (WP_066524673.1 and WP_066528009.1) or (WP_066524673.1 and WP_066528208.1) or (WP_066524973.1 and WP_066528009.1).

Tryptophan metabolism
- 2-Oxoglutarate + L-Tryptophan <-> L-Glutamate + Indolepyruvate in the cytosol. Tryptophan transaminase (EC 2.6.1.27), encoded by WP_066524511.1.